Cardiolipin Biosynthesis CL(10:0(3-OH)/18:1(9Z)/10:0(3-OH)/18:1(9Z)) (SMP0676381)

Organism: Aromatoleum aromaticum
Category: Metabolite Pathway / Metabolic
Propagated by homology from SMP0631271

Summary:
Phospholipids are membrane components in E. coli. The major phospholipids of E. coli are phosphatidylethanolamine, phosphatidylglycerol, and cardiolipin. All phospholipids contain sn-glycerol-3-phosphate esterified with fatty acids at the sn-1 and sn-2 positions. The reaction starts from a glycerone phosphate (dihydroxyacetone phosphate) produced in glycolysis. The glycerone phosphate is transformed into an sn-glycerol 3-phosphate (glycerol 3 phosphate) by NADPH-driven glycerol-3-phosphate dehydrogenase. sn-Glycerol 3-phosphate is transformed to a 1-acyl-sn-glycerol 3-phosphate (lysophosphatidic acid). This can be achieved by an sn-glycerol-3-phosphate acyltransferase that interacts either with a long-chain acyl-CoA or with an acyl-[acp]. The 1-acyl-sn-glycerol 3-phosphate is transformed into a 1,2-diacyl-sn-glycerol 3-phosphate (phosphatidic acid) through a 1-acylglycerol-3-phosphate O-acyltransferase. This compound is then converted into a CPD-diacylglycerol through a CTP phosphatidate cytididyltransferase. CPD-diacylglycerol can be transformed either into an L-1-phosphatidylserine or an L-1-phosphatidylglycerol-phosphate through a phosphatidylserine synthase or a phosphatidylglycerophosphate synthase, respectively. The L-1-phosphatidylserine transforms into L-1-phosphatidylethanolamine through a phosphatidylserine decarboxylase. On the other hand, L-1-phosphatidylglycerol-phosphate gets transformed into an L-1-phosphatidyl-glycerol through a phosphatidylglycerophosphatase. These 2 products combine to produce a cardiolipin and an ethanolamine. The L-1 phosphatidyl-glycerol can also interact with cardiolipin synthase resulting in a glycerol and a cardiolipin.